# Porphyrin metabolism - Salmonella enterica subsp. enterica serovar Typhimurium 138736
KEGG pathway seni00860
Organism: Salmonella enterica subsp. enterica serovar Typhimurium 138736 (Prokaryotes > Bacteria > Enterobacteria > Salmonella)
Genes are placed on KEGG's reference pathway by orthology. The organism may not use every step.
Class: Metabolism > Metabolism of cofactors and vitamins

Porphyrins are a group of chemical compounds with the backbone ring structure consisting of four linked pyrrole units. Metal complexes of porphyrins, as well as those of corrinoids with the one-carbon shorter ring structure, play important biological roles. They include iron-containing heme, magnesium-containing chlorophyll, nickel-containing coenzyme F430 and cobalt-containing cobamide (such as vitamin B12 coenzyme) as shown in this map.

## Heme biosynthesis, plants and bacteria, glutamate => heme (module M00121, complete in this genome)
1. L-Glutamate => L-Glutamyl-tRNA(Glu). tRNA(Glu) + L-Glutamate + ATP <=> L-Glutamyl-tRNA(Glu) + Diphosphate + AMP (R05578, EC 6.1.1.17). Catalysed by glutamyl-tRNA synthetase: gltX (CY43_12920).
2. L-Glutamyl-tRNA(Glu) => (S)-4-Amino-5-oxopentanoate. L-Glutamyl-tRNA(Glu) + NADPH + H+ <=> (S)-4-Amino-5-oxopentanoate + tRNA(Glu) + NADP+ (R04109, EC 1.2.1.70). Catalysed by glutamyl-tRNA reductase: hemA (CY43_09080).
3. (S)-4-Amino-5-oxopentanoate => 5-Aminolevulinate. 5-Aminolevulinate <=> (S)-4-Amino-5-oxopentanoate (R02272, EC 5.4.3.8). Catalysed by glutamate-1-semialdehyde 2,1-aminomutase: CY43_01015.
4. 5-Aminolevulinate => Porphobilinogen. 2 5-Aminolevulinate <=> Porphobilinogen + 2 H2O (R00036, EC 4.2.1.24). Catalysed by porphobilinogen synthase: CY43_02180.
5. Porphobilinogen => Hydroxymethylbilane. 4 Porphobilinogen + H2O <=> Hydroxymethylbilane + 4 Ammonia (R00084, EC 2.5.1.61). Catalysed by hydroxymethylbilane synthase: hemC (CY43_20615).
6. Hydroxymethylbilane => Uroporphyrinogen III. Hydroxymethylbilane <=> Uroporphyrinogen III + H2O (R03165, EC 4.2.1.75). Catalysed by uroporphyrinogen-III synthase: hemD (CY43_20610).
7. Uroporphyrinogen III => Coproporphyrinogen III. Uroporphyrinogen III <=> Coproporphyrinogen III + 4 CO2 (R03197, EC 4.1.1.37). Catalysed by uroporphyrinogen decarboxylase: hemE (CY43_21755).
8. Coproporphyrinogen III => Protoporphyrinogen IX. Coproporphyrinogen III + Oxygen <=> Protoporphyrinogen IX + 2 CO2 + 2 H2O (R03220, EC 1.3.3.3). Catalysed by coproporphyrinogen III oxidase: CY43_13110. Alternatively: Coproporphyrinogen III + 2 S-Adenosyl-L-methionine <=> Protoporphyrinogen IX + 2 CO2 + 2 L-Methionine + 2 5'-Deoxyadenosine (R06895, EC 1.3.98.3). Catalysed by oxygen-independent coproporphyrinogen III oxidase: CY43_20935, CY43_20970.
9. Protoporphyrinogen IX => Protoporphyrin. Protoporphyrinogen IX + 3 Quinone <=> Protoporphyrin + 3 Hydroquinone (R09489, EC 1.3.5.3). Catalysed by menaquinone-dependent protoporphyrinogen oxidase: hemG (CY43_20855).
10. Protoporphyrin => Heme. Protoporphyrin + Fe2+ <=> Heme + 2 H+ (R00310, EC 4.98.1.1). Catalysed by protoporphyrin/coproporphyrin ferrochelatase: CY43_02780.

## Siroheme biosynthesis, glutamyl-tRNA => siroheme (module M00846, complete in this genome)
1. L-Glutamyl-tRNA(Glu) => (S)-4-Amino-5-oxopentanoate. Reaction R04109 (hemA), as in step 2 of module M00121.
2. (S)-4-Amino-5-oxopentanoate => 5-Aminolevulinate. Reaction R02272 (CY43_01015), as in step 3 of module M00121.
3. 5-Aminolevulinate => Porphobilinogen. Reaction R00036 (CY43_02180), as in step 4 of module M00121.
4. Porphobilinogen => Hydroxymethylbilane. Reaction R00084 (hemC), as in step 5 of module M00121.
5. Hydroxymethylbilane => Uroporphyrinogen III. Reaction R03165 (hemD), as in step 6 of module M00121.
6. Uroporphyrinogen III => Precorrin 2. 2 S-Adenosyl-L-methionine + Uroporphyrinogen III <=> 2 S-Adenosyl-L-homocysteine + Precorrin 2 (R03194, EC 2.1.1.107). Catalysed by uroporphyrin-III C-methyltransferase / precorrin-2 dehydrogenase / sirohydrochlorin ferrochelatase: cysG (CY43_18080); uroporphyrin-III C-methyltransferase: CY43_20605.
7. Precorrin 2 => Sirohydrochlorin. Precorrin 2 + NAD+ <=> Sirohydrochlorin + NADH + H+ (R03947, EC 1.3.1.76). Catalysed by uroporphyrin-III C-methyltransferase / precorrin-2 dehydrogenase / sirohydrochlorin ferrochelatase: cysG.
8. Sirohydrochlorin => Siroheme. Siroheme + 2 H+ <=> Fe2+ + Sirohydrochlorin (R02864, EC 4.99.1.4). Catalysed by uroporphyrin-III C-methyltransferase / precorrin-2 dehydrogenase / sirohydrochlorin ferrochelatase: cysG.

## Cobalamin biosynthesis, anaerobic, uroporphyrinogen III => sirohydrochlorin => cobyrinate a,c-diamide (module M00924, partly present)
1. Uroporphyrinogen III => Precorrin 2. Reaction R03194 (cysG, CY43_20605), as in step 6 of module M00846.
2. Precorrin 2 => Sirohydrochlorin. Reaction R03947 (cysG), as in step 7 of module M00846.
3. Sirohydrochlorin => Cobalt-sirohydrochlorin. Sirohydrochlorin + Cobalt ion <=> Cobalt-sirohydrochlorin + 2 H+ (R05807, EC 4.99.1.3). Catalysed by sirohydrochlorin cobaltochelatase: CY43_10940.
4. Cobalt-sirohydrochlorin => Cobalt-factor III. Cobalt-sirohydrochlorin + S-Adenosyl-L-methionine <=> Cobalt-factor III + S-Adenosyl-L-homocysteine (R05808, EC 2.1.1.151). Catalysed by precorrin-2/cobalt-factor-2 C20-methyltransferase: CY43_10935.
5. Cobalt-factor III => Cobalt-precorrin 4. S-Adenosyl-L-methionine + Cobalt-factor III + Reduced acceptor <=> S-Adenosyl-L-homocysteine + Cobalt-precorrin 4 + Acceptor (R11580, EC 2.1.1.272). Catalysed by precorrin-3B C17-methyltransferase / cobalt-factor III methyltransferase: cbiH (CY43_10950).
6. Cobalt-precorrin 4 => Cobalt-precorrin 5A. Cobalt-precorrin 4 + S-Adenosyl-L-methionine <=> Cobalt-precorrin 5A + S-Adenosyl-L-homocysteine (R05810, EC 2.1.1.271). Catalysed by precorrin-4/cobalt-precorrin-4 C11-methyltransferase: cbiF (CY43_10960).
7. Cobalt-precorrin 5A => Cobalt-precorrin 5B. Cobalt-precorrin 5A + H2O <=> Cobalt-precorrin 5B + Acetaldehyde (R07772, EC 3.7.1.12). Catalysed by cobalt-precorrin 5A hydrolase: CY43_10955.
8. Cobalt-precorrin 5B => Cobalt-precorrin 6. Cobalt-precorrin 5B + S-Adenosyl-L-methionine <=> Cobalt-precorrin 6 + S-Adenosyl-L-homocysteine (R07773, EC 2.1.1.195). Catalysed by cobalt-precorrin-5B (C1)-methyltransferase: cbiD (CY43_10975).
9. Cobalt-precorrin 6 => Cobalt-dihydro-precorrin 6. Cobalt-precorrin 6 + NADH + H+ <=> Cobalt-dihydro-precorrin 6 + NAD+ (R05812, EC 1.3.1.106). Catalysed by precorrin-6A/cobalt-precorrin-6A reductase: CY43_10945.
10. Cobalt-dihydro-precorrin 6 => Cobalt-precorrin 7. Cobalt-dihydro-precorrin 6 + S-Adenosyl-L-methionine <=> Cobalt-precorrin 7 + S-Adenosyl-L-homocysteine + CO2 (R07774, EC 2.1.1.196). Catalysed by cobalt-precorrin-6B (C15)-methyltransferase: CY43_10965.
11. Cobalt-precorrin 7 => Cobalt-precorrin 8. Cobalt-precorrin 7 + S-Adenosyl-L-methionine <=> Cobalt-precorrin 8 + S-Adenosyl-L-homocysteine (R07775, EC 2.1.1.289). Catalysed by cobalt-precorrin-7 (C5)-methyltransferase: CY43_10970.
12. Cobalt-precorrin 8 <=> Cobyrinate (R05814, EC 5.4.99.60). Catalysed by precorrin-8X/cobalt-precorrin-8 methylmutase: cbiC (CY43_10980).
13. Cobyrinate => Cob(II)yrinate a,c diamide. Cobyrinate + 2 L-Glutamine + 2 ATP + 2 H2O <=> Cob(II)yrinate a,c diamide + 2 L-Glutamate + 2 ADP + 2 Orthophosphate (R05815, EC 6.3.5.11). Catalysed by cobyrinic acid a,c-diamide synthase: CY43_10990.

## Cobalamin biosynthesis, cobyrinate a,c-diamide => cobalamin (module M00122, partly present)
1. Cob(II)yrinate a,c diamide => Adenosyl cobyrinate a,c diamide. 2 ATP + 2 Cob(II)yrinate a,c diamide + [Reduced NADPH---hemoprotein reductase] <=> 2 Triphosphate + 2 Adenosyl cobyrinate a,c diamide + [Oxidized NADPH---hemoprotein reductase] (R12184, EC 2.5.1.17). Catalysed by cob(I)alamin adenosyltransferase: CY43_08785.
2. Adenosyl cobyrinate a,c diamide => Adenosyl cobyrinate hexaamide. Adenosyl cobyrinate a,c diamide + 4 L-Glutamine + 4 ATP + 4 H2O <=> Adenosyl cobyrinate hexaamide + 4 L-Glutamate + 4 Orthophosphate + 4 ADP (R05225, EC 6.3.5.10). Catalysed by adenosylcobyric acid synthase: CY43_10910.
3. Adenosyl cobyrinate hexaamide => Adenosyl cobinamide. ATP + Adenosyl cobyrinate hexaamide + (R)-1-Aminopropan-2-ol <=> ADP + Orthophosphate + Adenosyl cobinamide (R07302, EC 6.3.1.10). Catalysed by adenosylcobinamide-phosphate synthase: CY43_10985.
4. Adenosyl cobinamide => Adenosyl cobinamide phosphate. Adenosyl cobinamide + ATP <=> Adenosyl cobinamide phosphate + ADP (R05221, EC 2.7.1.156). Catalysed by adenosylcobinamide kinase / adenosylcobinamide-phosphate guanylyltransferase: cobU (CY43_10905). Alternatively: Adenosyl cobinamide + GTP <=> Adenosyl cobinamide phosphate + GDP (R06558, EC 2.7.1.156). Catalysed by adenosylcobinamide kinase / adenosylcobinamide-phosphate guanylyltransferase: cobU.
Alternative to steps 3-4: Adenosyl cobyrinate hexaamide => Adenosyl cobinamide phosphate. Adenosyl cobyrinate hexaamide + D-1-Aminopropan-2-ol O-phosphate + ATP <=> Adenosyl cobinamide phosphate + ADP + Orthophosphate (R06529, EC 6.3.1.10). Catalysed by adenosylcobinamide-phosphate synthase: CY43_10985.
5. Adenosyl cobinamide phosphate => Adenosine-GDP-cobinamide. Adenosyl cobinamide phosphate + GTP <=> Adenosine-GDP-cobinamide + Diphosphate (R05222, EC 2.7.7.62). Catalysed by adenosylcobinamide kinase / adenosylcobinamide-phosphate guanylyltransferase: cobU.
6. New starting compound: Dimethylbenzimidazole => N1-(5-Phospho-alpha-D-ribosyl)-5,6-dimethylbenzimidazole. Nicotinate D-ribonucleotide + Dimethylbenzimidazole <=> Nicotinate + N1-(5-Phospho-alpha-D-ribosyl)-5,6-dimethylbenzimidazole + H+ (R04148, EC 2.4.2.21). Catalysed by nicotinate-nucleotide--dimethylbenzimidazole phosphoribosyltransferase: cobT (CY43_10895).
7. N1-(5-Phospho-alpha-D-ribosyl)-5,6-dimethylbenzimidazole => alpha-Ribazole. N1-(5-Phospho-alpha-D-ribosyl)-5,6-dimethylbenzimidazole + H2O <=> alpha-Ribazole + Orthophosphate (R04594, EC 3.1.3.73). Catalysed by alpha-ribazole phosphatase: CY43_03505.
8. Adenosine-GDP-cobinamide + alpha-Ribazole => Cobamide coenzyme. Reaction R05223. No gene is listed for this step.

## Cobalamin biosynthesis, aerobic, uroporphyrinogen III => precorrin 2 => cobyrinate a,c-diamide (module M00925, partly present)
1. Uroporphyrinogen III => Precorrin 2. Reaction R03194 (cysG, CY43_20605), as in step 6 of module M00846.
2. Precorrin 2 => Precorrin 3A. S-Adenosyl-L-methionine + Precorrin 2 <=> S-Adenosyl-L-homocysteine + Precorrin 3A + H+ (R03948, EC 2.1.1.130). Catalysed by precorrin-2/cobalt-factor-2 C20-methyltransferase: CY43_10935.
3. Precorrin 3A => Precorrin 3B. Reaction R05217. No gene is listed for this step.
4. Precorrin 3B => Precorrin 4. S-Adenosyl-L-methionine + Precorrin 3B <=> S-Adenosyl-L-homocysteine + Precorrin 4 (R05180, EC 2.1.1.131). Catalysed by precorrin-3B C17-methyltransferase / cobalt-factor III methyltransferase: cbiH.
5. Precorrin 4 => Precorrin 5. S-Adenosyl-L-methionine + Precorrin 4 <=> S-Adenosyl-L-homocysteine + Precorrin 5 (R05181, EC 2.1.1.133). Catalysed by precorrin-4/cobalt-precorrin-4 C11-methyltransferase: cbiF.
6. Precorrin 5 => Precorrin 6X. Reaction R05219. No gene is listed for this step.
7. Precorrin 6X => Precorrin 6Y. Precorrin 6Y + NADP+ <=> Precorrin 6X + NADPH + H+ (R05150, EC 1.3.1.54). Catalysed by precorrin-6A/cobalt-precorrin-6A reductase: CY43_10945.
8. Precorrin 6Y => Precorrin 8X. Reaction R05149. No gene is listed for this step.
9. Precorrin 8X <=> Hydrogenobyrinate (R05177, EC 5.4.99.61). Catalysed by precorrin-8X/cobalt-precorrin-8 methylmutase: cbiC.
10. Hydrogenobyrinate => Hydrogenobyrinate a,c diamide. Hydrogenobyrinate + 2 L-Glutamine + 2 ATP + 2 H2O <=> Hydrogenobyrinate a,c diamide + 2 Orthophosphate + 2 L-Glutamate + 2 ADP (R05224, EC 6.3.5.9). Catalysed by cobyrinic acid a,c-diamide synthase: CY43_10990.
11. Hydrogenobyrinate a,c diamide => Cob(II)yrinate a,c diamide. Reaction R05227. No gene is listed for this step.

## Further reactions
Coproporphyrin III => Fe-coproporphyrin III. Fe-coproporphyrin III + 2 H+ <=> Coproporphyrin III + Fe2+ (R11329, EC 4.99.1.9). Catalysed by protoporphyrin/coproporphyrin ferrochelatase: CY43_02780.
Cob(I)yrinate a,c diamide => Adenosyl cobyrinate a,c diamide. Cob(I)yrinate a,c diamide + ATP <=> Adenosyl cobyrinate a,c diamide + Triphosphate (R05220, EC 2.5.1.17). Catalysed by cob(I)alamin adenosyltransferase: CY43_08785.
Uroporphyrinogen I => Coproporphyrinogen I. Uroporphyrinogen I <=> Coproporphyrinogen I + 4 CO2 (R04972, EC 4.1.1.37). Catalysed by uroporphyrinogen decarboxylase: hemE.
Fe2+ => Fe3+. Oxygen + 4 Fe2+ + 4 H+ <=> 4 Fe3+ + 2 H2O (R00078, EC 1.16.3.1). Catalysed by bacterioferritin: CY43_17910.
Heme => Heme O. Heme + H2O + trans,trans-Farnesyl diphosphate <=> Heme O + Diphosphate (R07411, EC 2.5.1.141). Catalysed by heme o synthase: CY43_02535.
Cob(I)alamin => Cobamide coenzyme. ATP + Cob(I)alamin <=> Triphosphate + Cobamide coenzyme (R01492, EC 2.5.1.154, 2.5.1.17). Catalysed by ethanolamine utilization cobalamin adenosyltransferase: CY43_13190; cob(I)alamin adenosyltransferase: CY43_08785.
L-Threonine => L-Threonine O-3-phosphate. L-Threonine + ATP <=> L-Threonine O-3-phosphate + ADP (R06531, EC 2.7.1.177). Catalysed by L-threonine kinase: CY43_11105.
L-Threonine O-3-phosphate => D-1-Aminopropan-2-ol O-phosphate. L-Threonine O-3-phosphate <=> D-1-Aminopropan-2-ol O-phosphate + CO2 (R06530, EC 4.1.1.81). Catalysed by threonine-phosphate decarboxylase: CY43_03510.
Cobinamide => Adenosyl cobinamide. ATP + Cobinamide <=> Triphosphate + Adenosyl cobinamide (R07268, EC 2.5.1.17). Catalysed by cob(I)alamin adenosyltransferase: CY43_08785.

## Modules complete in this genome
Heme biosynthesis, plants and bacteria, glutamate => heme (M00121)
Siroheme biosynthesis, glutamyl-tRNA => siroheme (M00846)
